A KEGG organism pathway
Organism: Aeromonas hydrophila subsp. hydrophila AL09-71 (Prokaryotes > Bacteria > other Gammaproteobacteria > Aeromonas)
The steps and any description are KEGG's general ones. This genome's genes are matched to them by orthology.

## Reaction sequence 1
Step 1: L-Aspartate => 4-Phospho-L-aspartate. ATP + L-Aspartate <=> ADP + 4-Phospho-L-aspartate (R00480, EC 2.7.2.4). Catalysed by aspartate kinase: V428_14145, V428_20575; bifunctional aspartokinase / homoserine dehydrogenase 1: thrA (V428_16840); bifunctional aspartokinase / homoserine dehydrogenase 2: V428_03170.
Step 2: 4-Phospho-L-aspartate => L-Aspartate 4-semialdehyde. L-Aspartate 4-semialdehyde + Orthophosphate + NADP+ <=> 4-Phospho-L-aspartate + NADPH + H+ (R02291, EC 1.2.1.11). Catalysed by aspartate-semialdehyde dehydrogenase: V428_10800, V428_14710.
Step 3: L-Aspartate 4-semialdehyde <=> L-Homoserine. L-Homoserine + NAD+ <=> L-Aspartate 4-semialdehyde + NADH + H+ (R01773, EC 1.1.1.3). Catalysed by bifunctional aspartokinase / homoserine dehydrogenase 1: thrA; bifunctional aspartokinase / homoserine dehydrogenase 2: V428_03170. Alternatively: L-Homoserine + NADP+ <=> L-Aspartate 4-semialdehyde + NADPH + H+ (R01775, EC 1.1.1.3). Catalysed by bifunctional aspartokinase / homoserine dehydrogenase 1: thrA; bifunctional aspartokinase / homoserine dehydrogenase 2: V428_03170.
Step 4: L-Homoserine => O-Phospho-L-homoserine. ATP + L-Homoserine <=> ADP + O-Phospho-L-homoserine (R01771, EC 2.7.1.39). Catalysed by homoserine kinase: V428_16835.
Step 5: O-Phospho-L-homoserine => L-Threonine. O-Phospho-L-homoserine + H2O <=> L-Threonine + Orthophosphate (R01466, EC 4.2.3.1). Catalysed by threonine synthase: V428_04095, V428_16830.

## Reaction sequence 2
Step 1: 3-Phospho-D-glycerate <=> 3-Phosphonooxypyruvate. 3-Phospho-D-glycerate + NAD+ <=> 3-Phosphonooxypyruvate + NADH + H+ (R01513, EC 1.1.1.95). Catalysed by D-3-phosphoglycerate dehydrogenase / 2-oxoglutarate reductase: V428_15000, V428_18590.
Step 2: 3-Phosphonooxypyruvate <=> O-Phospho-L-serine. O-Phospho-L-serine + 2-Oxoglutarate <=> 3-Phosphonooxypyruvate + L-Glutamate (R04173, EC 2.6.1.52). Catalysed by phosphoserine aminotransferase: V428_13510.
Step 3: O-Phospho-L-serine => L-Serine. O-Phospho-L-serine + H2O <=> L-Serine + Orthophosphate (R00582, EC 3.1.3.3). Catalysed by phosphoserine phosphatase: V428_20185.

## Reaction sequence 3
Step 1: Glycine + Lipoylprotein <=> [Protein]-S8-aminomethyldihydrolipoyllysine + CO2 (R03425, EC 1.4.4.2). Catalysed by glycine cleavage system P protein (glycine dehydrogenase): V428_09785.
Step 2: [Protein]-S8-aminomethyldihydrolipoyllysine + Tetrahydrofolate <=> Dihydrolipoylprotein + 5,10-Methylenetetrahydrofolate + Ammonia (R04125, EC 2.1.2.10). Catalysed by glycine cleavage system T protein (aminomethyltransferase): gcvT (V428_09775).
Step 3: Dihydrolipoylprotein => Lipoylprotein. Dihydrolipoylprotein + NAD+ <=> Lipoylprotein + NADH + H+ (R03815, EC 1.8.1.4). Catalysed by dihydrolipoyl dehydrogenase: V428_21335.
Step 4: From the substrate of step 2: Glycine + Tetrahydrofolate => Ammonia + 5,10-Methylenetetrahydrofolate. Glycine + Tetrahydrofolate + NAD+ <=> 5,10-Methylenetetrahydrofolate + Ammonia + CO2 + NADH + H+ (R01221, EC 1.4.1.27). Catalysed by glycine cleavage system P protein (glycine dehydrogenase): V428_09785; dihydrolipoyl dehydrogenase: V428_21335; glycine cleavage system T protein (aminomethyltransferase): gcvT; glycine cleavage system H protein: V428_09780.

## Further reactions
Glycine <=> L-Serine. 5,10-Methylenetetrahydrofolate + Glycine + H2O <=> Tetrahydrofolate + L-Serine (R00945, EC 2.1.2.1). Catalysed by glycine hydroxymethyltransferase: glyA (V428_18490).
L-Serine => Pyruvate. L-Serine <=> Pyruvate + Ammonia (R00220, EC 4.3.1.17, 4.3.1.19). Catalysed by L-serine dehydratase: V428_12735, V428_12740; threonine dehydratase: V428_22875.
Glycine <=> L-2-Amino-3-oxobutanoic acid. Acetyl-CoA + Glycine <=> CoA + L-2-Amino-3-oxobutanoic acid (R00371, EC 2.3.1.29). Catalysed by glycine C-acetyltransferase: V428_23040.
Glycine <=> L-Allothreonine. L-Allothreonine <=> Glycine + Acetaldehyde (R06171, EC 4.1.2.49). Catalysed by L-allo-threonine aldolase: V428_10130.
L-Allothreonine => L-2-Amino-3-oxobutanoic acid. L-Allothreonine + NADP+ <=> L-2-Amino-3-oxobutanoic acid + NADPH + H+ (R10851, EC 1.1.1.381). Catalysed by 3-hydroxy acid dehydrogenase / malonic semialdehyde reductase: V428_02720.
L-Threonine => 2-Oxobutanoate. L-Threonine <=> 2-Oxobutanoate + Ammonia (R00996, EC 4.3.1.19). Catalysed by threonine dehydratase: V428_22875.
L-Threonine => L-2-Amino-3-oxobutanoic acid. L-Threonine + NAD+ <=> L-2-Amino-3-oxobutanoic acid + NADH + H+ (R01465, EC 1.1.1.103). Catalysed by threonine 3-dehydrogenase: tdh (V428_23045).
L-Serine <=> D-Serine (R00589, EC 5.1.1.10). Catalysed by amino-acid racemase: V428_19740; amino-acid racemase: V428_14330.
D-Serine <=> Pyruvate. D-Serine <=> Pyruvate + Ammonia (R00221, EC 4.3.1.18). Catalysed by D-serine dehydratase: V428_08000.
L-Serine => Phosphatidylserine. CDP-diacylglycerol + L-Serine <=> CMP + Phosphatidylserine (R01800, EC 2.7.8.8). Catalysed by CDP-diacylglycerol---serine O-phosphatidyltransferase: pssA (V428_01515).
L-Serine => L-Tryptophan. L-Serine + Indoleglycerol phosphate <=> L-Tryptophan + D-Glyceraldehyde 3-phosphate + H2O (R02722, EC 4.2.1.20). Catalysed by tryptophan synthase alpha chain: V428_16185; tryptophan synthase beta chain: V428_16180.
D-Glycerate <=> Hydroxypyruvate. D-Glycerate + NAD+ <=> Hydroxypyruvate + NADH + H+ (R01388, EC 1.1.1.29). Catalysed by glycerate dehydrogenase: V428_17955.
D-Glycerate => 2-Phospho-D-glycerate. D-Glycerate + ATP <=> 2-Phospho-D-glycerate + ADP (R08572, EC 2.7.1.165). Catalysed by glycerate 2-kinase: V428_03450.
2-Phospho-D-glycerate <=> 3-Phospho-D-glycerate (R01518, EC 5.4.2.12). Catalysed by 2,3-bisphosphoglycerate-independent phosphoglycerate mutase: V428_01555.

## Compounds on the reference map, across all species
CO2; Ammonia; Pyruvate; Glycine; Glyoxylate; L-Aspartate; L-Serine; L-Tryptophan; L-Cysteine; Tetrahydrofolate; 2-Oxobutanoate; Choline; 5,10-Methylenetetrahydrofolate; Hydroxypyruvate; L-Threonine; 3-Phospho-D-glycerate; Sarcosine; D-Glycerate; L-Homoserine; Creatine; 5-Aminolevulinate; L-Aspartate 4-semialdehyde; Methylglyoxal; Betaine aldehyde; Guanidinoacetate; 2-Phospho-D-glycerate; Betaine; D-Serine; 1,3-Diaminopropane; O-Phospho-L-serine; N,N-Dimethylglycine; O-Phospho-L-homoserine; [Protein]-S8-aminomethyldihydrolipoyllysine; Aminoacetone; Lipoylprotein; L-Cystathionine; Phosphatidylserine; Dihydrolipoylprotein; 4-Phospho-L-aspartate; (R)-1-Aminopropan-2-ol; 3-Phosphonooxypyruvate; L-2,4-Diaminobutanoate; L-2-Amino-3-oxobutanoic acid; L-Allothreonine; Ectoine; N(gamma)-Acetyldiaminobutyrate; 5-Hydroxyectoine; N(alpha)-Acetyl-L-2,4-diaminobutyrate

Name of this pathway: Glycine, serine and threonine metabolism - Aeromonas hydrophila subsp. hydrophila AL09-71
KEGG pathway ahr00260
Class: Metabolism > Amino acid metabolism

Serine is derived from 3-phospho-D-glycerate, an intermediate of glycolysis, and glycine is derived from serine. Threonine is an essential amino acid, which animals cannot synthesize. In bacteria and plants, threonine is derived from aspartate.

## Modules complete in this genome
Serine biosynthesis, glycerate-3P => serine (M00020)
Threonine biosynthesis, aspartate => homoserine => threonine (M00018)
Glycine cleavage system (M00621)

## Related pathways
Glycolysis / Gluconeogenesis; Citrate cycle (TCA cycle); Purine metabolism; Alanine, aspartate and glutamate metabolism; Cysteine and methionine metabolism; Valine, leucine and isoleucine biosynthesis; Lysine biosynthesis; Arginine and proline metabolism; Cyanoamino acid metabolism; D-Amino acid metabolism; Glycerophospholipid metabolism; Sphingolipid metabolism; Pyruvate metabolism; Glyoxylate and dicarboxylate metabolism; Propanoate metabolism; Methane metabolism; Porphyrin metabolism; Sulfur metabolism
